One carbon pool by folate in Clostridium sp. L2-50
Subsystem of 411489.0 (lanl/friendlyNets), a genome-scale metabolic model of Clostridium sp. L2-50. It holds 9 reactions and 9 genes.
The model file names no subsystems; reactions are grouped by the subsystem or pathway that their identifiers have in BiGG, VMH, KEGG or MetaCyc, so a group may be only a fragment of its pathway.

reaction | equation | compartment | EC | gene rule | PMID
5-methyltetrahydrofolate:NADP+ oxidoreductase | 5-Methyltetrahydrofolate + NADP ⇌ 5-10-Methylenetetrahydrofolate + NADPH + H+ | cytosol | 1.5.1.20 | EDO56690.1 or EDO58358.1 | -
5,10-methylenetetrahydrofolate:NADP+ oxidoreductase | NADP + 5-10-Methylenetetrahydrofolate ⇌ 5-10-Methenyltetrahydrofolate + NADPH | cytosol | 1.5.1.5 | EDO59041.1 | -
5,10-Methenyltetrahydrofolate 5-hydrolase(decyclizing) | H2O + 5-10-Methenyltetrahydrofolate ⇌ H+ + 10-Formyltetrahydrofolate | cytosol | 3.5.4.9 | EDO59041.1 | -
rxn03005 | N-Formyl-GAR + 2 H+ + Tetrahydrofolate ⇌ GAR + H2O + 5-10-Methenyltetrahydrofolate | cytosol | 2.1.2.2 | EDO56380.1 | -
S-Aminomethyldihydrolipoylprotein:(6S)-tetrahydrofolate aminomethyltransferase (ammonia-forming) | H2O + 5-10-Methenyltetrahydrofolate ⇌ H+ + 5-Formyltetrahydrofolate | cytosol | 2.1.2.10 | EDO58591.1 or EDO58590.1 | -
5-Formyltetrahydrofolate cyclo-ligase (ADP-forming) | 5-Formyltetrahydrofolate + ATP → ADP + Phosphate + 5-10-Methenyltetrahydrofolate | cytosol | 6.3.3.2 | EDO59104.1 | -
Formate:tetrahydrofolate ligase (ADP-forming) | ATP + Formate + Tetrahydrofolate → ADP + Phosphate + 10-Formyltetrahydrofolate | cytosol | 6.3.4.3 | EDO59040.1 | -
5,6,7,8-Tetrahydrofolate:NADP+ oxidoreductase | NADP + Tetrahydrofolate ⇌ NADPH + H+ + Dihydrofolate | cytosol | 1.5.1.3 | EDO58324.1 | -
Dihydrofolate:NADP+ oxidoreductase | Dihydrofolate + NADP ⇌ Folate + NADPH + H+ | cytosol | 1.5.1.3 | EDO58324.1 | -